One subsystem of AGORA2 Pseudomonas aeruginosa M18, a genome-scale metabolic model of Pseudomonas aeruginosa M18, version 2.01: 17 reactions and 43 genes.
Reactions are grouped by the subsystem they have in other AGORA2 strains.

- 2-Hydroxybutyrate + NAD+ ⇌ 2-Oxobutanoate + H+ + NADH in the cytoplasm. 2-Hydroxybutyrate:NAD+ Oxidoreductase (EC 1.1.1.27), encoded by PAM18_RS24985 or PAM18_RS13675.
- Acetoacetate + ATP + CoA → Acetoacetyl-CoA + AMP + Diphosphate in the cytoplasm. Acetoacetyl Coenzyme A:Acetate Coa-Transferase (EC 6.2.1.16), encoded by WP_014603002.1 or PAM18_RS12790 or PAM18_RS15625 or ((PAM18_RS12280 or WP_003103012.1 or WP_003091644.1 or PAM18_RS13435 or PAM18_RS13580 or PAM18_RS17580 or PAM18_RS13585 or PAM18_RS10620 or PAM18_RS05470 or PAM18_RS08565 or PAM18_RS12790 or WP_003091643.1 or PAM18_RS08560) and unknown gene).
- H2O + (S)-methylmalonyl-CoA(5-) ⇌ Methylmalonate + CoA + H+ in the cytoplasm. (S)-Methylmalonyl-CoA hydrolase, encoded by PAM18_RS11715 or PAM18_RS06100 or PAM18_RS28830.
- CoA + 3-oxopropanoate + NADP+ → Acetyl-CoA + CO2 + NADPH in the cytoplasm. 3-Oxopropanoate:NADP+ oxidoreductase (decarboxylating, CoA-acetylating) irreversible, encoded by PAM18_RS01325.
- Malonyl-CoA + Pyruvate ⇌ Acetyl-CoA + Oxaloacetate in the cytoplasm. Malonyl CoA pyruvate carboxytransferase, encoded by PAM18_RS02035 or WP_003084569.1.
- H2O + Oxaloacetate + Propanoyl-CoA → 2-methylcitrate(3-) + CoA + H+ in the cytoplasm. 2-Methylcitrate Synthase (EC 2.3.3.5), encoded by PAM18_RS21660.
- 2-methylcitrate(3-) → (Z)-but-2-ene-1,2,3-tricarboxylate + H2O in the cytoplasm. 2-methylcitrate dehydratase (EC 4.2.1.79), encoded by PAM18_RS21675 or WP_003103059.1 or WP_014603206.1 or PAM18_RS21665.
- (Z)-but-2-ene-1,2,3-tricarboxylate + H2O → (2S,3R)-3-hydroxybutane-1,2,3-tricarboxylate in the cytoplasm. 2-methylisocitrate dehydratase (EC 4.2.1.99), no gene assigned.
- (2S,3R)-3-hydroxybutane-1,2,3-tricarboxylate ⇌ Pyruvate + Succinate in the cytoplasm. methylisocitrate lyase (EC 4.1.3.30), encoded by WP_003103044.1 or PAM18_RS21655.
- (S)-methylmalonyl-CoA(5-) + Pyruvate ⇌ Oxaloacetate + Propanoyl-CoA in the cytoplasm. S 2 Methyl 3 oxopropanoyl CoA pyruvate carboxyltransferase, encoded by WP_003084569.1 or PAM18_RS02035.
- FAD + Propanoyl-CoA ⇌ FADH2 + acryloyl-CoA(4-) in the cytoplasm. Propanoyl-CoA:FAD 2,3-oxidoreductase, encoded by PAM18_RS14370.
- phosphate + Propanoyl-CoA → CoA + Propanoyl phosphate in the cytoplasm. Phosphate acetyltransferase (EC 2.3.1.8), encoded by PAM18_RS21475 or WP_003114221.1.
- ADP + Propanoyl phosphate ⇌ ATP + Propionate in the cytoplasm. Propionate kinase (EC 2.7.2.1), encoded by PAM18_RS21470 or WP_003085814.1.
- ATP + CoA + Propionate → ADP + phosphate + Propanoyl-CoA in the cytoplasm. Acetate Coenzyme A Ligase (ADP-Forming) (EC 6.2.1.13), encoded by (PAM18_RS21210 or PAM18_RS24785 or WP_003110260.1 or WP_003095161.1) and PAM18_RS07300.
- ATP + CoA + Propionate → AMP + Propanoyl-CoA + Diphosphate in the cytoplasm. Acetyl Coenzyme A Synthase (Propionate) (EC 6.2.1.17), encoded by PAM18_RS07300.
- CoA + 3-oxopropanoate + NADP+ ⇌ H+ + Malonyl-CoA + NADPH in the cytoplasm. 3-Oxopropanoate:NADP+ oxidoreductase (decarboxylating, CoA-acetylating), encoded by WP_003111187.1 or PAM18_RS08515 or PAM18_RS09480 or PAM18_RS01325.
- 2-methyl-3-oxopropanoate + CoA + NAD+ → H+ + (R)-methylmalonyl-CoA(5-) + NADH in the cytoplasm. malonate-semialdehyde dehydrogenase (acetylating), encoded by PAM18_RS01325.

Subsystem: Propanoate metabolism